iB21_1397 (pascalaldo/bigg_models_data): Nucleotide Salvage Pathway
Organism: an organism or community that the file does not name
141 reactions and 78 genes.
The model file names no subsystems; reactions are grouped by the subsystem or pathway that their identifiers have in BiGG, VMH, KEGG or MetaCyc, so a group may be only a fragment of its pathway.

- 2',3'-Cyclic UMP + H2O => 3'-UMP + H+ in the periplasm. 2',3'-cyclic-nucleotide phosphodiesterase (UMP) (periplasm) (EC 3.1.4.16), encoded by B21_04048.
- 3'-UMP + H2O => Phosphate + Uridine in the periplasm. 3'-nucleotidase (UMP) (periplasm) (EC 3.1.3.6), encoded by B21_04048.
- 2',3'-Cyclic CMP + H2O => 3'-cmp + H+ in the periplasm. 2',3'-cyclic-nucleotide phosphodiesterase (CMP) (periplasm) (EC 3.1.4.16), encoded by B21_04048.
- 3'-cmp + H2O => Cytidine + Phosphate in the periplasm. 3'-nucleotidase (CMP) (periplasm) (EC 3.1.3.6), encoded by B21_04048.
- 2',3'-Cyclic AMP + H2O => 3'-AMP + H+ in the periplasm. 2',3'-cyclic-nucleotide phosphodiesterase (AMP) (periplasm) (EC 3.1.4.16), encoded by B21_04048.
- 3'-AMP + H2O => Adenosine + Phosphate in the periplasm. 3'-nucleotidase (AMP) (periplasm) (EC 3.1.3.6), encoded by B21_04048.
- 2',3'-Cyclic GMP + H2O => 3'-GMP + H+ in the periplasm. 2',3'-cyclic-nucleotide phosphodiesterase (GMP) (periplasm) (EC 3.1.4.16), encoded by B21_04048.
- 3'-GMP + H2O => Guanosine + Phosphate in the periplasm. 3'-nucleotidase (GMP) (periplasm) (EC 3.1.3.6), encoded by B21_04048.
- AMP + ATP <=> 2 ADP in the cytosol. adenylate kinase (EC 2.7.4.3), encoded by B21_00430.
- AMP + GTP <=> ADP + GDP in the cytosol. adentylate kinase (GTP) (EC 2.7.4.10, 2.7.4.4), encoded by B21_00430.
- ATP => cAMP + Diphosphate in the cytosol. adenylate cyclase (EC 4.6.1.1), encoded by B21_03630.
- cAMP + H2O => AMP + H+ in the cytosol. 3',5'-cyclic-nucleotide phosphodiesterase (EC 3.1.4.17, 3.1.4.53), encoded by B21_01459.
- ADPribose + H2O => AMP + 2 H+ + alpha-D-Ribose 5-phosphate in the cytosol. ADPribose diphosphatase (EC 3.6.1.13), encoded by B21_03201 or B21_02856.
- AMP + H2O => Adenine + alpha-D-Ribose 5-phosphate in the cytosol. AMP nucleosidase (EC 3.2.2.4), encoded by B21_01883.
- Adenine + H2O + H+ => Hypoxanthine + Ammonium in the cytosol. adenine deaminase (EC 3.5.4.2), encoded by B21_03491.
- H2O + Hypoxanthine + NAD+ => H+ + NADH + Xanthine in the cytosol. hypoxanthine dehydrogenase (EC 1.17.1.4), encoded by B21_02661 and B21_02662 and B21_02663.
- H2O + NAD+ + Xanthine => H+ + NADH + Urate in the cytosol. xanthine dehydrogenase (EC 1.17.1.4), encoded by B21_02661 and B21_02662 and B21_02663.
- 5-Phospho-alpha-D-ribose 1-diphosphate + Xanthine => Diphosphate + Xanthosine 5'-phosphate in the cytosol. xanthine phosphoribosyltransferase (EC 2.4.2.22, 2.4.2.8), encoded by B21_00236.
- H2O + Xanthosine 5'-phosphate => Phosphate + Xanthosine in the cytosol. 5'-nucleotidase (XMP) (EC 3.1.3.5), encoded by B21_02559.
- H2O + Xanthosine => D-Ribose + Xanthine in the cytosol. Xanthosine hydrolase (EC 3.2.2.1), encoded by B21_00033.
- Phosphate + Xanthosine <=> alpha-D-Ribose 1-phosphate + Xanthine in the cytosol. purine nucleoside phosphorylase Xanthosine (EC 2.4.2.-, 2.4.2.1), encoded by xapA.
- Adenosine + Phosphate <=> Adenine + alpha-D-Ribose 1-phosphate in the cytosol. purine-nucleoside phosphorylase (Adenosine) (EC 2.4.2.1), encoded by B21_04226.
- Adenine + 5-Phospho-alpha-D-ribose 1-diphosphate => AMP + Diphosphate in the cytosol. adenine phosphoribosyltransferase (EC 2.4.2.7, 2.4.2.8), encoded by B21_00425.
- Deoxyadenosine + Phosphate <=> 2-Deoxy-D-ribose 1-phosphate + Adenine in the cytosol. purine-nucleoside phosphorylase (Deoxyadenosine) (EC 2.4.2.1), encoded by B21_04226.
- Deoxyuridine + Phosphate <=> 2-Deoxy-D-ribose 1-phosphate + Uracil in the cytosol. deoxyuridine phosphorylase (EC 2.4.2.1, 2.4.2.2, 2.4.2.3), encoded by B21_04224 or B21_04226.
- Deoxyguanosine + Phosphate <=> 2-Deoxy-D-ribose 1-phosphate + Guanine in the cytosol. purine-nucleoside phosphorylase (Deoxyguanosine) (EC 2.4.2.1, 2.4.2.4), encoded by B21_04226.
- Deoxyinosine + Phosphate <=> 2-Deoxy-D-ribose 1-phosphate + Hypoxanthine in the cytosol. purine-nucleoside phosphorylase (Deoxyinosine) (EC 2.4.2.1, 2.4.2.4), encoded by B21_04226.
- Phosphate + Thymidine <=> 2-Deoxy-D-ribose 1-phosphate + Thymine in the cytosol. thymidine phosphorylase (EC 2.4.2.2, 2.4.2.4), encoded by B21_04224.
- Hypoxanthine + 5-Phospho-alpha-D-ribose 1-diphosphate => IMP + Diphosphate in the cytosol. hypoxanthine phosphoribosyltransferase (Hypoxanthine) (EC 2.4.2.8), encoded by B21_00236 or B21_00123.
- H2O + IMP => Inosine + Phosphate in the cytosol. 5'-nucleotidase (IMP) (EC 3.1.3.5, 3.1.3.99), encoded by B21_02559.
- H2O + Inosine => Hypoxanthine + D-Ribose in the cytosol. Inosine hydrolase (EC 3.2.2.1, 3.2.2.2, 3.2.2.8), encoded by B21_00033.
- Inosine + Phosphate <=> Hypoxanthine + alpha-D-Ribose 1-phosphate in the cytosol. purine-nucleoside phosphorylase (Inosine) (EC 2.4.2.1, 2.4.2.15), encoded by B21_04226.
- Guanosine + Phosphate <=> Guanine + alpha-D-Ribose 1-phosphate in the cytosol. purine-nucleoside phosphorylase (Guanosine) (EC 2.4.2.1, 2.4.2.15), encoded by B21_04226.
- Guanine + H2O + H+ => Ammonium + Xanthine in the cytosol. guanine deaminase (EC 3.5.4.3), encoded by B21_02678.
- Guanine + 5-Phospho-alpha-D-ribose 1-diphosphate => GMP + Diphosphate in the cytosol. guanine phosphoribosyltransferase (EC 2.4.2.22, 2.4.2.7, 2.4.2.8), encoded by B21_00236 or B21_00123.
- ATP + GMP <=> ADP + GDP in the cytosol. guanylate kinase (GMP:ATP) (EC 2.7.4.8), encoded by B21_03457.
- GMP + H2O => Guanosine + Phosphate in the cytosol. 5'-nucleotidase (GMP) (EC 3.1.3.5), encoded by B21_02559.
- ATP + Guanosine => ADP + GMP + H+ in the cytosol. guanosine kinase (EC 2.7.1.73), encoded by B21_00433.
- Phosphate + Uridine <=> alpha-D-Ribose 1-phosphate + Uracil in the cytosol. pyrimidine-nucleoside phosphorylase (uracil) (EC 2.4.2.2, 2.4.2.3), encoded by B21_03667.
- 5,6-dihydrouracil + NAD+ <=> H+ + NADH + Uracil in the cytosol. dihydrouracil dehydrogenase (NAD) (EC 1.3.1.1), encoded by B21_02035 and B21_02034.
- H+ + NADH + O2 + Uracil => NAD+ + Ureidoacrylate peracid in the cytosol. pyrimidine oxygenase, encoded by B21_01022 and B21_01017.
- H2O + Ureidoacrylate peracid => Carbamate + H+ + Peroxyaminoacrylate in the cytosol. peroxyureidoacrylate hydrolase (EC 3.5.1.110), encoded by B21_01021.
- Carbamate + 2 H+ => CO2 + Ammonium in the cytosol. carbamate deaminase (EC 3.5.1.110, 4.2.1.104), spontaneous (no gene).
- NADH + Peroxyaminoacrylate => 3-Aminoacrylate + H2O + NAD+ in the cytosol. peroxyaminoacrylate reductase, encoded by B21_01020.
- 3-Aminoacrylate + H2O + H+ => Malonate semialdehyde + Ammonium in the cytosol. 3-aminoacrylate hydrolase (EC 3.5.1.-), encoded by B21_01019.
- H+ + Malonate semialdehyde + NADPH => 3-Hydroxypropanoate + NADP+ in the cytosol. malonic semialdehyde reductase (EC 1.1.1.-, 1.1.1.298), encoded by B21_01018 or B21_01509.
- 5-Phospho-alpha-D-ribose 1-diphosphate + Uracil => Diphosphate + UMP in the cytosol. uracil phosphoribosyltransferase (EC 2.4.2.9), encoded by B21_02352.
- H2O + UMP => Phosphate + Uridine in the cytosol. 5'-nucleotidase (UMP) (EC 3.1.3.5), encoded by B21_02559 or B21_04215.
- GTP + Uridine => GDP + H+ + UMP in the cytosol. uridine kinase (GTP:Uridine) (EC 2.7.1.48), encoded by B21_01961.
- ATP + UMP <=> ADP + UDP in the cytosol. UMP kinase (EC 2.7.4.14, 2.7.4.22, 2.7.4.4), encoded by B21_00921 or B21_00168.
- ATP + Inosine => ADP + H+ + IMP in the cytosol. insosine kinase (EC 2.7.1.73), encoded by B21_00433.
- 2 ATP + H+ => P1,P4-Bis(5'-adenosyl) tetraphosphate + Diphosphate in the cytosol. Ap4A synthetase (EC 2.7.7), encoded by B21_03962.
- P1,P4-Bis(5'-adenosyl) tetraphosphate + H2O => 2 ADP + 2 H+ in the cytosol. Ap4A hydrolase (EC 3.6.1.41), encoded by B21_00052.
- P1,P5-Bis(5'-adenosyl) pentaphosphate + H2O => ADP + ATP + 2 H+ in the cytosol. Ap5A hydrolase (EC 3.6.1.61), encoded by B21_00052.
- ATP + H2O + H+ => ITP + Ammonium in the cytosol. ATP amine hydrolysis (spontaneous) (EC 3.5.4.17, 3.5.4.18), spontaneous (no gene).
- AMP + ITP <=> ADP + IDP in the cytosol. adentylate kinase (ITP), encoded by B21_00430.
- H2O + ITP => H+ + IDP + Phosphate in the cytosol. nucleoside-triphosphatase (ITP) (EC 3.6.1, 3.6.1.5), encoded by B21_03993 or B21_04235.
- H2O + ITP => H+ + IMP + Diphosphate in the cytosol. Nucleoside triphosphate pyrophosphorylase (itp) (EC 3.6.1.-, 3.6.1.8, 3.6.1.9), encoded by B21_02747.
- CMP + H2O => Cytosine + alpha-D-Ribose 5-phosphate in the cytosol. CMP nucleosidase (EC 3.2.2.10), no gene assigned.
- Cytosine + H2O + H+ => Ammonium + Uracil in the cytosol. Cytosine deaminase (EC 3.5.4.1), encoded by B21_00295.
- ATP + CMP <=> ADP + CDP in the cytosol. cytidylate kinase (CMP) (EC 2.7.4.14, 2.7.4.25), encoded by B21_00921.
- ATP + CDP <=> ADP + CTP in the cytosol. nucleoside-diphosphate kinase (ATP:CDP) (EC 2.7.4.6), encoded by B21_02372 or B21_00430.
- CTP + H2O => CDP + H+ + Phosphate in the cytosol. nucleoside-triphosphatase (CTP) (EC 3.6.1.15, 3.6.1.5), encoded by B21_03993.
- CDP + Reduced thioredoxin => dCDP + H2O + Oxidized thioredoxin in the cytosol. ribonucleoside-diphosphate reductase (CDP) (EC 1.17.4.1), encoded by ((B21_02119 and B21_02120) and B21_03608) or ((B21_02119 and B21_02120) and B21_02440).
- ATP + dCMP <=> ADP + dCDP in the cytosol. cytidylate kinase (dCMP) (EC 2.7.4.13, 2.7.4.14, 2.7.4.25), encoded by B21_00921.
- ATP + dCDP <=> ADP + dCTP in the cytosol. nucleoside-diphosphate kinase (ATP:dCDP) (EC 2.7.4.6), encoded by B21_00430 or B21_02372.
- dCTP + H2O + H+ => dUTP + Ammonium in the cytosol. dCTP deaminase (EC 3.5.4.13), encoded by B21_01960.
- dUTP + H2O => dUMP + H+ + Diphosphate in the cytosol. dUTP diphosphatase (EC 3.6.1.-, 3.6.1.23, 3.6.1.9), encoded by B21_03449 or B21_02136.
- dUMP + H2O => Deoxyuridine + Phosphate in the cytosol. 5'-nucleotidase (dUMP) (EC 3.1.3.5, 3.1.3.89), encoded by B21_02176 or B21_02559 or B21_04215.
- ATP + Deoxyuridine => ADP + dUMP + H+ in the cytosol. deoxyuridine kinase (ATP:Deoxyuridine) (EC 2.7.1.145, 2.7.1.21), encoded by B21_01224.
- dUMP + 5,10-Methylenetetrahydrofolate => 7,8-Dihydrofolate + dTMP in the cytosol. thymidylate synthase (EC 2.1.1.45), encoded by B21_02636.
- ATP + dTMP <=> ADP + dTDP in the cytosol. dTMP kinase (EC 2.7.4.12, 2.7.4.13, 2.7.4.9), encoded by B21_01102.
- ATP + dTDP <=> ADP + dTTP in the cytosol. nucleoside-diphosphate kinase (ATP:dTDP) (EC 2.7.4.6), encoded by B21_00430 or B21_02372.
- dTTP + H2O => dTMP + H+ + Diphosphate in the cytosol. Nucleoside triphosphate pyrophosphorylase (dttp) (EC 3.6.1.19, 3.6.1.9), encoded by B21_02588 or B21_02136.
- dTMP + H2O => Phosphate + Thymidine in the cytosol. 5'-nucleotidase (dTMP) (EC 3.1.3.35, 3.1.3.5, 3.1.3.89), encoded by B21_02176 or B21_02559 or B21_04215.
- ATP + Thymidine => ADP + dTMP + H+ in the cytosol. thymidine kinase (ATP:thymidine) (EC 2.7.1.145, 2.7.1.21), encoded by B21_01224.
- ATP + dUMP <=> ADP + dUDP in the cytosol. uridylate kinase dUMP (EC 2.7.4.13, 2.7.4.4, 2.7.4.9), encoded by B21_00168.
- ATP + dUDP <=> ADP + dUTP in the cytosol. nucleoside-diphosphate kinase (ATP:dUDP) (EC 2.7.4.6), encoded by B21_02372 or B21_00430.
- dCTP + H2O => dCMP + H+ + Diphosphate in the cytosol. Nucleoside triphosphate pyrophosphorylase (dctp) (EC 3.6.1.12, 3.6.1.65, 3.6.1.9), encoded by B21_02588 or B21_02136 or B21_01716.
- dCMP + H2O => Deoxycytidine + Phosphate in the cytosol. 5'-nucleotidase (dCMP) (EC 3.1.3.5, 3.1.3.89), encoded by B21_02559 or B21_02176.
- Deoxycytidine + H2O + H+ => Deoxyuridine + Ammonium in the cytosol. deoxycytidine deaminase (EC 3.5.4.5), encoded by B21_02031.
- CDP + glutaredoxin (reduced) => dCDP + glutaredoxin (oxidized) + H2O in the cytosol. ribonucleoside-diphosphate reductase (CDP) (glutaredoxin), encoded by (B21_00860 and (B21_02495 and B21_02496)) or (B21_03419 and (B21_02495 and B21_02496)) or (B21_01614 and (B21_02495 and B21_02496)) or (B21_01068 and (B21_02495 and B21_02496)).
- CTP + H2O => CMP + H+ + Diphosphate in the cytosol. Nucleoside triphosphate pyrophosphorylase (ctp) (EC 3.6.1.65, 3.6.1.8, 3.6.1.9), encoded by B21_01716 or B21_02588.
- CTP + 2 Flavodoxin reduced + 2 H+ => dCTP + 2 flavodoxin semi oxidized + H2O in the cytosol. ribonucleoside-triphosphate reductase (CTP) (flavodoxin), encoded by (B21_00632 and B21_03758 and B21_04070 and B21_04069) or (B21_02690 and B21_03758 and B21_04070 and B21_04069) or (B21_00632 and B21_04070) or (B21_02690 and B21_04070).
- P1,P4-Bis(5'-guanosyl) tetraphosphate + H2O => 2 GDP + 2 H+ in the cytosol. Gp4G hydrolase, encoded by B21_00052.
- GTP + H2O + H+ => Ammonium + XTP in the cytosol. GTP amine hydrolysis (spontaneous), spontaneous (no gene).
- H2O + XTP => H+ + Phosphate + XDP in the cytosol. nucleoside-triphosphatase (XTP) (EC 3.6.1), encoded by B21_04235.
- H2O + XTP => H+ + Diphosphate + Xanthosine 5'-phosphate in the cytosol. Nucleoside triphosphate pyrophosphorylase (xtp) (EC 3.6.1.-, 3.6.1.66), encoded by B21_02747.
- GTP => 3',5'-Cyclic GMP + Diphosphate in the cytosol. guanylate cyclase (EC 4.6.1.1, 4.6.1.2), no gene assigned.
- 3',5'-Cyclic GMP + H2O => GMP + H+ in the cytosol. 3',5'-cyclic-nucleotide phosphodiesterase (EC 3.1.4.17, 3.1.4.35), encoded by B21_01459.
- ATP + GDP <=> ADP + GTP in the cytosol. nucleoside-diphosphate kinase (ATP:GDP) (EC 2.7.4.6), encoded by B21_00430 or B21_02372.
- ATP + UDP <=> ADP + UTP in the cytosol. nucleoside-diphosphate kinase (ATP:UDP) (EC 2.7.4.6), encoded by B21_00430 or B21_02372.
- H2O + UTP => H+ + Diphosphate + UMP in the cytosol. Nucleoside triphosphate pyrophosphorylase (utp) (EC 3.6.1.8, 3.6.1.9), encoded by B21_02588.
- 2 Flavodoxin reduced + 2 H+ + UTP => dUTP + 2 flavodoxin semi oxidized + H2O in the cytosol. ribonucleoside-triphosphate reductase (UTP) (flavodoxin), encoded by (B21_00632 and B21_03758 and B21_04070 and B21_04069) or (B21_02690 and B21_03758 and B21_04070 and B21_04069) or (B21_00632 and B21_04070) or (B21_02690 and B21_04070).
- ATP + H+ + Nicotinate D-ribonucleotide <=> Deamino-NAD+ + Diphosphate in the cytosol. nicotinate-nucleotide adenylyltransferase (EC 2.7.7.1, 2.7.7.18), encoded by B21_00597.
- H2O + Xanthosine 5'-phosphate => Phosphate + Xanthosine in the periplasm. 5'-nucleotidase (XMP) (EC 3.1.3.5), encoded by B21_00436 or B21_03887.
- H2O + IMP => Inosine + Phosphate in the periplasm. 5'-nucleotidase (IMP) (EC 3.1.3.5, 3.1.3.99), encoded by B21_00436 or B21_03887.
- dIMP + H2O => Deoxyinosine + Phosphate in the periplasm. 5'-nucleotidase (dIMP) (periplasm), encoded by B21_00436 or B21_03887.
- dUMP + H2O => Deoxyuridine + Phosphate in the periplasm. 5'-nucleotidase (dUMP) (EC 3.1.3.5, 3.1.3.89), encoded by B21_00436 or B21_03887.
- H2O + UMP => Phosphate + Uridine in the periplasm. 5'-nucleotidase (UMP) (EC 3.1.3.5), encoded by B21_00436 or B21_03887.
- dCMP + H2O => Deoxycytidine + Phosphate in the periplasm. 5'-nucleotidase (dCMP) (EC 3.1.3.5, 3.1.3.89), encoded by B21_00436 or B21_03887.
- CMP + H2O => Cytidine + Phosphate in the cytosol. 5'-nucleotidase (CMP) (EC 3.1.3.5, 3.1.3.91), encoded by B21_02559.
- Cytidine + H2O + H+ => Ammonium + Uridine in the cytosol. cytidine deaminase (EC 3.5.4.5), encoded by B21_02031.
- Cytidine + GTP => CMP + GDP + H+ in the cytosol. cytidine kinase (GTP) (EC 2.7.1.213, 2.7.1.48), encoded by B21_01961.
- CMP + H2O => Cytidine + Phosphate in the periplasm. 5'-nucleotidase (CMP) (EC 3.1.3.5, 3.1.3.91), encoded by B21_00436 or B21_03887.
- dTMP + H2O => Phosphate + Thymidine in the periplasm. 5'-nucleotidase (dTMP) (EC 3.1.3.35, 3.1.3.5, 3.1.3.89), encoded by B21_00436 or B21_03887.
- dAMP + H2O => Deoxyadenosine + Phosphate in the periplasm. 5'-nucleotidase (dAMP) (EC 3.1.3.5, 3.1.3.89), encoded by B21_00436 or B21_03887.
- AMP + H2O => Adenosine + Phosphate in the cytosol. 5'-nucleotidase (AMP) (EC 3.1.3.5), encoded by B21_02559.
- Adenosine + H2O + H+ => Inosine + Ammonium in the cytosol. Adenosine deaminase (EC 3.5.4.4), encoded by B21_01582.
- Adenosine + ATP => ADP + AMP + H+ in the cytosol. adenosine kinase (EC 2.7.1.20, 2.7.1.74), encoded by B21_00430.
- AMP + H2O => Adenosine + Phosphate in the periplasm. 5'-nucleotidase (AMP) (EC 3.1.3.5), encoded by B21_00436 or B21_03887.
- dGMP + H2O => Deoxyguanosine + Phosphate in the periplasm. 5'-nucleotidase (dGMP) (EC 3.1.3.5, 3.1.3.89), encoded by B21_00436 or B21_03887.
- GMP + H2O => Guanosine + Phosphate in the periplasm. 5'-nucleotidase (GMP) (EC 3.1.3.5), encoded by B21_00436 or B21_03887.
- GTP + H2O => GDP + H+ + Phosphate in the cytosol. nucleoside-triphosphatase (GTP) (EC 3.6.1.15, 3.6.1.5, 3.6.5.1), encoded by B21_03993.
- GTP + H2O => GDP + H+ + Phosphate in the periplasm. nucleoside-triphosphatase (GTP) (periplasm) (EC 3.6.1.15, 3.6.1.5, 3.6.5.1), encoded by B21_00990.
- GTP + H2O => GMP + H+ + Diphosphate in the cytosol. Nucleoside triphosphate pyrophosphorylase (gtp) (EC 3.6.1.-, 3.6.1.8, 3.6.1.9), encoded by B21_00099 or B21_02588.
- ATP + H2O => AMP + H+ + Diphosphate in the cytosol. Nucleoside triphosphate pyrophosphorylase (atp) (EC 3.6.1.8, 3.6.1.9), encoded by B21_02588.
- GTP + H2O => Guanosine + Inorganic triphosphate in the cytosol. Nucleoside triphosphate tripolyhydrolase, encoded by B21_00158.
- ADP + Reduced thioredoxin => dADP + H2O + Oxidized thioredoxin in the cytosol. ribonucleoside-diphosphate reductase (ADP) (EC 1.17.4.1), encoded by ((B21_02119 and B21_02120) and B21_02440) or ((B21_02119 and B21_02120) and B21_03608).
- ATP + dAMP <=> ADP + dADP in the cytosol. deoxyadenylate kinase (EC 2.7.4.11, 2.7.4.13, 2.7.4.3), encoded by B21_00430.
- ATP + dADP <=> ADP + dATP in the cytosol. nucleoside-diphosphate kinase (ATP:dADP) (EC 2.7.4.6), encoded by B21_00430 or B21_02372.
- dATP + H2O + H+ => dITP + Ammonium in the cytosol. dATP amine hydrolysis (spontaneous), spontaneous (no gene).
- dITP + H2O => dIDP + H+ + Phosphate in the cytosol. nucleoside-triphosphatase (dITP), encoded by B21_04235.
- dITP + H2O => dIMP + H+ + Diphosphate in the cytosol. Nucleoside triphosphate pyrophosphorylase (ditp) (EC 3.6.1.-, 3.6.1.66), encoded by B21_02747.
- dIMP + H2O => Deoxyinosine + Phosphate in the cytosol. 5'-nucleotidase (dIMP), encoded by B21_02176 or B21_02559.
- dATP + H2O => dAMP + H+ + Diphosphate in the cytosol. Nucleoside triphosphate pyrophosphorylase (datp) (EC 3.6.1.19, 3.6.1.9), encoded by B21_02588 or B21_01824.
- dAMP + H2O => Deoxyadenosine + Phosphate in the cytosol. 5'-nucleotidase (dAMP) (EC 3.1.3.5, 3.1.3.89), encoded by B21_02176 or B21_02559.
- Deoxyadenosine + H2O + H+ => Deoxyinosine + Ammonium in the cytosol. Deoxyadenosine deaminase (EC 3.5.4.4), encoded by B21_01582.
- ADP + glutaredoxin (reduced) => dADP + glutaredoxin (oxidized) + H2O in the cytosol. ribonucleoside-diphosphate reductase (ADP) (glutaredoxin), encoded by (B21_01068 and (B21_02495 and B21_02496)) or (B21_03419 and (B21_02495 and B21_02496)) or (B21_01614 and (B21_02495 and B21_02496)) or (B21_00860 and (B21_02495 and B21_02496)).
- GDP + Reduced thioredoxin => dGDP + H2O + Oxidized thioredoxin in the cytosol. ribonucleoside-diphosphate reductase (GDP) (EC 1.17.4.1), encoded by ((B21_02119 and B21_02120) and B21_03608) or ((B21_02119 and B21_02120) and B21_02440).
- ATP + dGMP <=> ADP + dGDP in the cytosol. deoxyguanylate kinase (dGMP:ATP) (EC 2.7.4.12, 2.7.4.13, 2.7.4.8), encoded by B21_03457.
- ATP + dGDP <=> ADP + dGTP in the cytosol. nucleoside-diphosphate kinase (ATP:dGDP) (EC 2.7.4.6), encoded by B21_00430 or B21_02372.
- dGTP + H2O => dGMP + H+ + Diphosphate in the cytosol. Nucleoside triphosphate pyrophosphorylase (dgtp) (EC 3.6.1.-, 3.6.1.19, 3.6.1.9), encoded by B21_00099 or B21_02588.
- dGMP + H2O => Deoxyguanosine + Phosphate in the cytosol. 5'-nucleotidase (dGMP) (EC 3.1.3.5, 3.1.3.89), encoded by B21_02176 or B21_02559.
- dGTP + H2O => Deoxyguanosine + Inorganic triphosphate in the cytosol. Nucleoside triphosphate tripolyhydrolase (EC 3.1.5.1), encoded by B21_00158.
- GDP + glutaredoxin (reduced) => dGDP + glutaredoxin (oxidized) + H2O in the cytosol. ribonucleoside-diphosphate reductase (GDP) (glutaredoxin), encoded by (B21_00860 and (B21_02495 and B21_02496)) or (B21_03419 and (B21_02495 and B21_02496)) or (B21_01068 and (B21_02495 and B21_02496)) or (B21_01614 and (B21_02495 and B21_02496)).
- Reduced thioredoxin + UDP => dUDP + H2O + Oxidized thioredoxin in the cytosol. ribonucleoside-diphosphate reductase (UDP) (EC 1.17.4.1), encoded by ((B21_02119 and B21_02120) and B21_03608) or ((B21_02119 and B21_02120) and B21_02440).
- glutaredoxin (reduced) + UDP => dUDP + glutaredoxin (oxidized) + H2O in the cytosol. ribonucleoside-diphosphate reductase (UDP) (glutaredoxin), encoded by (B21_00860 and (B21_02495 and B21_02496)) or (B21_01068 and (B21_02495 and B21_02496)) or (B21_03419 and (B21_02495 and B21_02496)) or (B21_01614 and (B21_02495 and B21_02496)).
- ATP + 2 Flavodoxin reduced + 2 H+ => dATP + 2 flavodoxin semi oxidized + H2O in the cytosol. ribonucleoside-triphosphate reductase (ATP) (flavodoxin), encoded by (B21_00632 and B21_03758 and B21_04070 and B21_04069) or (B21_02690 and B21_03758 and B21_04070 and B21_04069) or (B21_00632 and B21_04070) or (B21_02690 and B21_04070).
- 2 Flavodoxin reduced + GTP + 2 H+ => dGTP + 2 flavodoxin semi oxidized + H2O in the cytosol. ribonucleoside-triphosphate reductase (GTP) (flavodoxin), encoded by (B21_00632 and B21_03758 and B21_04070 and B21_04069) or (B21_02690 and B21_03758 and B21_04070 and B21_04069) or (B21_00632 and B21_04070) or (B21_02690 and B21_04070).
- 2 GTP => cdigmp + 2 Diphosphate in the cytosol. diguanylate cyclase, encoded by lsrD.